Path2Models BMID000000142283: Xylene degradation
Organism: Microcoleus sp. PCC 7113
1 reaction and 1 gene.
The model assigns no subsystems; reactions are grouped by the KEGG pathway of their KEGG reaction, so a group may be only a fragment of its pathway. Arrows are two-way because the pipeline did not curate directions.

1. acetaldehyde:NAD+ oxidoreductase (CoA-acetylating) (MNXR353_i), EC 1.2.1.10
   H(+) + NADH(2-) + acetyl-CoA(4-) <=> CoA + acetaldehyde + NAD(+)  (intracellular)
   Genes: Mic7113_1337